One subsystem of ArabidopsisCoreModel (emilpaulitz/PCM), a genome-scale metabolic model of Arabidopsis thaliana: 3 reactions and 4 genes.

1. D-xylulose-5-phosphate:thiamin diphosphate glycolaldehydetransferase;, EC 2.2.1.1
   2 H+ + Xylulose 5-phosphate + ThPP, Thiamine pyrophosphate ⇌ D-Glyceraldehyde 3-phosphate + alpha,beta-Dihydroxyethyl-TPP  (chloroplast)
   Genes: AT2G45290 or AT3G60750

2. D-sedoheptulose-7-phosphate:thiamin diphosphate glycolaldehydetransferase, EC 2.2.1.1
   2 H+ + Sedoheptulose 7-phosphate + ThPP, Thiamine pyrophosphate ⇌ D-Ribose 5-phosphate + alpha,beta-Dihydroxyethyl-TPP  (chloroplast)
   Genes: AT2G45290 or AT3G60750

3. D-ribose-5-phosphate aldose-ketose-isomerase, EC 5.3.1.6
   D-Ribose 5-phosphate ⇌ Ribulose 5-phosphate  (chloroplast)
   Genes: EMB3119 or AT5G44520

Genes: EMB3119, AT5G44520, AT2G45290, AT3G60750

Subsystem: Calvin-Benson cycle,Oxidative phosphate pentose cycle